Purine metabolism in Latilactobacillus sakei
Subsystem of Lactobacillus sakei strain WiKim0063 (Tjmoutinho/Lactobacillus), a genome-scale metabolic model of Latilactobacillus sakei. It holds 51 reactions and 42 genes.
The model file names no subsystems; reactions are grouped by the subsystem or pathway that their identifiers have in BiGG, VMH, KEGG or MetaCyc, so a group may be only a fragment of its pathway.

1. ATP phosphohydrolase (protein-secreting), EC 3.6.1.15, 3.6.1.3, 3.6.1.5
   H2O + ATP → ADP + Phosphate + H+  (cytosol)
   Genes: 1599__SBML_DOT7SBML_DOT__peg_._1621 or 1599__SBML_DOT7SBML_DOT__peg_._1838

2. guanosine-3',5'-bis(diphosphate) 3'-diphosphohydrolase, EC 3.1.7.2
   H2O + Guanosine 3',5'-bis(diphosphate) → PPi + GDP  (cytosol)
   Genes: 1599__SBML_DOT7SBML_DOT__peg_._299

3. ATP:AMP phosphotransferase, EC 2.7.4.3
   ATP + AMP + H+ ⇌ 2 ADP  (cytosol)
   Genes: 1599__SBML_DOT7SBML_DOT__peg_._1357

4. 2'-Deoxyguanosine 5'-triphosphate:oxydized-thioredoxin 2'-oxidoreductase, EC 1.17.4.2
   GTP + trdrd → H2O + dGTP + trdox  (cytosol)
   Genes: 1599__SBML_DOT7SBML_DOT__peg_._1074

5. ATP:deoxyguanosine 5'-phosphotransferase, EC 2.7.1.113
   ATP + Deoxyguanosine ⇌ ADP + H+ + dGMP  (cytosol)
   Genes: (1599__SBML_DOT7SBML_DOT__peg_._1415 and 1599__SBML_DOT7SBML_DOT__peg_._1415) or 1599__SBML_DOT7SBML_DOT__peg_._1415

6. ATP:(d)GMP phosphotransferase, EC 2.7.4.12, 2.7.4.8
   ATP + H+ + dGMP ⇌ ADP + dGDP  (cytosol)
   Genes: 1599__SBML_DOT7SBML_DOT__peg_._238 or 1599__SBML_DOT7SBML_DOT__peg_._238

7. Adenosine ribohydrolase, EC 3.2.2.1, 3.2.2.7, 3.2.2.8
   H2O + Adenosine ⇌ D-Ribose + Adenine  (cytosol)
   Genes: 1599__SBML_DOT7SBML_DOT__peg_._95

8. Xanthosine ribohydrolase, EC 3.2.2.1, 3.2.2.8
   H2O + Xanthosine ⇌ D-Ribose + XAN  (cytosol)
   Genes: 1599__SBML_DOT7SBML_DOT__peg_._95

9. Inosine ribohydrolase, EC 3.2.2.1, 3.2.2.2, 3.2.2.8
   H2O + Inosine ⇌ D-Ribose + HYXN  (cytosol)
   Genes: 1599__SBML_DOT7SBML_DOT__peg_._95

10. Guanosine ribohydrolase, EC 3.2.2.1, 3.2.2.8
   H2O + Guanosine ⇌ D-Ribose + Guanine  (cytosol)
   Genes: 1599__SBML_DOT7SBML_DOT__peg_._95

11. guanosine:phosphate alpha-D-ribosyltransferase, EC 2.4.2.1, 2.4.2.15
   Phosphate + Guanosine ⇌ Guanine + Ribose 1-phosphate  (cytosol)
   Genes: 1599__SBML_DOT7SBML_DOT__peg_._359

12. GMP:diphosphate 5-phospho-alpha-D-ribosyltransferase, EC 2.4.2.22, 2.4.2.7, 2.4.2.8
   PRPP + Guanine → PPi + H+ + GMP  (cytosol)
   Genes: 1599__SBML_DOT7SBML_DOT__peg_._1214

13. inosine-5'-phosphate:NADP+ oxidoreductase (aminating), EC 1.6.6.8, 1.7.1.7
   NADPH + 2 H+ + GMP → NADP + NH3 + IMP  (cytosol)
   Genes: 1599__SBML_DOT7SBML_DOT__peg_._38

14. IMP:L-aspartate ligase (GDP-forming), EC 6.3.4.4
   GTP + L-Aspartate + IMP → Phosphate + GDP + 2 H+ + Adenylosuccinate  (cytosol)
   Genes: 1599__SBML_DOT7SBML_DOT__peg_._1561

15. N6-(1,2-dicarboxyethyl)AMP AMP-lyase (fumarate-forming), EC 4.3.2.2
   Adenylosuccinate ⇌ AMP + Fumarate  (cytosol)
   Genes: (1599__SBML_DOT7SBML_DOT__peg_._1174 or 1599__SBML_DOT7SBML_DOT__peg_._209) or (1599__SBML_DOT7SBML_DOT__peg_._1174 or 1599__SBML_DOT7SBML_DOT__peg_._209)

16. 1-(5'-Phosphoribosyl)-5-amino-4-(N-succinocarboxamide)-imidazole AMP-lyase, EC 4.3.2.2
   SAICAR ⇌ H+ + Fumarate + AICAR  (cytosol)
   Genes: (1599__SBML_DOT7SBML_DOT__peg_._1174 or 1599__SBML_DOT7SBML_DOT__peg_._209) or (1599__SBML_DOT7SBML_DOT__peg_._1174 or 1599__SBML_DOT7SBML_DOT__peg_._209)

17. 10-Formyltetrahydrofolate:5'-phosphoribosyl-5-amino-4-imidazolecarboxamide formyltransferase, EC 2.1.2.3
   10-Formyltetrahydrofolate + AICAR ⇌ Tetrahydrofolate + FAICAR  (cytosol)
   Genes: 1599__SBML_DOT7SBML_DOT__peg_._217 and 1599__SBML_DOT7SBML_DOT__peg_._217

18. 10-Formyltetrahydrofolate:5'-phosphoribosylglycinamide formyltransferase, EC 2.1.2.2
   10-Formyltetrahydrofolate + GAR ⇌ H+ + Tetrahydrofolate + N-Formyl-GAR  (cytosol)
   Genes: 1599__SBML_DOT7SBML_DOT__peg_._216 or 1599__SBML_DOT7SBML_DOT__peg_._216

19. 5'-Phosphoribosylformylglycinamide:L-glutamine amido-ligase (ADP-forming), EC 6.3.5.3
   H2O + ATP + L-Glutamine + N-Formyl-GAR → ADP + Phosphate + L-Glutamate + H+ + 5'-Phosphoribosylformylglycinamidine  (cytosol)
   Genes: 1599__SBML_DOT7SBML_DOT__peg_._211 and 1599__SBML_DOT7SBML_DOT__peg_._212 and 1599__SBML_DOT7SBML_DOT__peg_._213

20. 2-(Formamido)-N1-(5-phosphoribosyl)acetamidine cyclo-ligase (ADP-forming), EC 6.3.3.1
   ATP + 5'-Phosphoribosylformylglycinamidine ⇌ ADP + Phosphate + H+ + AIR  (cytosol)
   Genes: 1599__SBML_DOT7SBML_DOT__peg_._215 or 1599__SBML_DOT7SBML_DOT__peg_._215

21. IMP 1,2-hydrolase (decyclizing), EC 2.1.2.3, 3.5.4.10
   H2O + IMP ⇌ FAICAR  (cytosol)
   Genes: 1599__SBML_DOT7SBML_DOT__peg_._217 and 1599__SBML_DOT7SBML_DOT__peg_._217

22. IMP:NAD+ oxidoreductase, EC 1.1.1.205
   H2O + NAD + IMP ⇌ NADH + H+ + XMP  (cytosol)
   Genes: 1599__SBML_DOT7SBML_DOT__peg_._1792

23. ATP:GMP phosphotransferase, EC 2.7.4.8
   ATP + H+ + GMP ⇌ ADP + GDP  (cytosol)
   Genes: 1599__SBML_DOT7SBML_DOT__peg_._238 or 1599__SBML_DOT7SBML_DOT__peg_._238

24. Deoxyguanosine:orthophosphate ribosyltransferase, EC 2.4.2.1, 2.4.2.4
   Phosphate + Deoxyguanosine ⇌ Guanine + deoxyribose-1-phosphate  (cytosol)
   Genes: 1599__SBML_DOT7SBML_DOT__peg_._359

25. Guanine aminohydrolase, EC 3.5.4.3
   H2O + H+ + Guanine ⇌ NH3 + XAN  (cytosol)
   Genes: 1599__SBML_DOT7SBML_DOT__peg_._1575

26. XMP:pyrophosphate phosphoribosyltransferase, EC 2.4.2.22, 2.4.2.8
   PRPP + XAN → PPi + H+ + XMP  (cytosol)
   Genes: 1599__SBML_DOT7SBML_DOT__peg_._1214 or 1599__SBML_DOT7SBML_DOT__peg_._1176

27. Xanthosine:orthophosphate ribosyltransferase, EC 2.4.2.-, 2.4.2.1
   Phosphate + Xanthosine ⇌ XAN + Ribose 1-phosphate  (cytosol)
   Genes: 1599__SBML_DOT7SBML_DOT__peg_._359

28. inosine:phosphate alpha-D-ribosyltransferase, EC 2.4.2.1, 2.4.2.15
   Phosphate + Inosine ⇌ HYXN + Ribose 1-phosphate  (cytosol)
   Genes: 1599__SBML_DOT7SBML_DOT__peg_._359

29. IMP:diphosphate phospho-D-ribosyltransferase, EC 2.4.2.8
   PRPP + HYXN → PPi + H+ + IMP  (cytosol)
   Genes: 1599__SBML_DOT7SBML_DOT__peg_._1214

30. Deoxyinosine:orthophosphate ribosyltransferase, EC 2.4.2.1, 2.4.2.4
   Phosphate + Deoxyinosine ⇌ HYXN + deoxyribose-1-phosphate  (cytosol)
   Genes: 1599__SBML_DOT7SBML_DOT__peg_._359

31. Deoxyadenosine:orthophosphate ribosyltransferase, EC 2.4.2.1
   Phosphate + Deoxyadenosine ⇌ Adenine + deoxyribose-1-phosphate  (cytosol)
   Genes: 1599__SBML_DOT7SBML_DOT__peg_._359

32. Adenine aminohydrolase, EC 3.5.4.2
   H2O + H+ + Adenine → NH3 + HYXN  (cytosol)
   Genes: 1599__SBML_DOT7SBML_DOT__peg_._1286 or 1599__SBML_DOT7SBML_DOT__peg_._1577

33. AMP:diphosphate phospho-D-ribosyltransferase, EC 2.4.2.7, 2.4.2.8
   PRPP + Adenine → PPi + AMP + H+  (cytosol)
   Genes: 1599__SBML_DOT7SBML_DOT__peg_._892

34. Adenosine:phosphate alpha-D-ribosyltransferase, EC 2.4.2.1
   Phosphate + Adenosine ⇌ Adenine + Ribose 1-phosphate  (cytosol)
   Genes: 1599__SBML_DOT7SBML_DOT__peg_._359

35. urate-3-ribonucleoside:phosphate D-ribosyltransferase, EC 2.4.2.16
   Phosphate + Urate-3-ribonucleoside ⇌ Urate + Ribose 1-phosphate  (cytosol)
   Genes: 1599__SBML_DOT7SBML_DOT__peg_._363

36. 5-phosphoribosylamine:diphosphate phospho-alpha-D-ribosyltransferase (glutamate-amidating), EC 2.4.2.14
   H2O + L-Glutamine + PRPP → PPi + L-Glutamate + H+ + 5-Phosphoribosylamine  (cytosol)
   Genes: 1599__SBML_DOT7SBML_DOT__peg_._214

37. 5-Phospho-D-ribosylamine:glycine ligase (ADP-forming), EC 6.3.4.13
   ATP + Glycine + 5-Phosphoribosylamine → ADP + Phosphate + H+ + GAR  (cytosol)
   Genes: 1599__SBML_DOT7SBML_DOT__peg_._218

38. 1-(5-Phosphoribosyl)-5-amino-4-carboxyimidazole:L-aspartate ligase (ADP-forming), EC 6.3.2.6
   ATP + L-Aspartate + 5'-Phosphoribosyl-4-carboxy-5-aminoimidazole → ADP + Phosphate + H+ + SAICAR  (cytosol)
   Genes: 1599__SBML_DOT7SBML_DOT__peg_._210 or 1599__SBML_DOT7SBML_DOT__peg_._215

39. ADPribose ribophosphohydrolase, EC 3.6.1.-, 3.6.1.13, 3.6.1.21
   H2O + ADPribose → AMP + 2 H+ + ribose-5-phosphate  (cytosol)
   Genes: 1599__SBML_DOT7SBML_DOT__peg_._336

40. ATP:deoxyadenosine 5'-phosphotransferase, EC 2.7.1.76
   ATP + Deoxyadenosine ⇌ ADP + H+ + dAMP  (cytosol)
   Genes: 1599__SBML_DOT7SBML_DOT__peg_._1415 and 1599__SBML_DOT7SBML_DOT__peg_._1415

41. ATP:dAMP phosphotransferase, EC 2.7.4.11, 2.7.4.3
   ATP + H+ + dAMP ⇌ ADP + dADP  (cytosol)
   Genes: 1599__SBML_DOT7SBML_DOT__peg_._1357

42. 2'-Deoxyadenosine 5'-diphosphate:oxidized-thioredoxin 2'-oxidoreductase, EC 1.17.4.1
   ADP + trdrd → H2O + dADP + trdox  (cytosol)
   Genes: (1599__SBML_DOT7SBML_DOT__peg_._1522 or 1599__SBML_DOT7SBML_DOT__peg_._1968) and (1599__SBML_DOT7SBML_DOT__peg_._1965 or 1599__SBML_DOT7SBML_DOT__peg_._1966 or 1599__SBML_DOT7SBML_DOT__peg_._555) and (1599__SBML_DOT7SBML_DOT__peg_._1967 or 1599__SBML_DOT7SBML_DOT__peg_._556)

43. ATP:GTP 3'-diphosphotransferase, EC 2.7.6.5
   ATP + GTP ⇌ AMP + 2 H+ + Guanosine 5'-triphosphate,3'-diphosphate  (cytosol)
   Genes: 1599__SBML_DOT7SBML_DOT__peg_._299 or 1599__SBML_DOT7SBML_DOT__peg_._1059

44. ATP:adenosine 5'-phosphotransferase, EC 2.7.1.20, 2.7.1.74
   ATP + Adenosine ⇌ ADP + AMP + H+  (cytosol)
   Genes: 1599__SBML_DOT7SBML_DOT__peg_._1019

45. 2'-Deoxyguanosine 5'-diphosphate:oxidized-thioredoxin 2'-oxidoreductase, EC 1.17.4.1
   GDP + trdrd → H2O + dGDP + trdox  (cytosol)
   Genes: (1599__SBML_DOT7SBML_DOT__peg_._1522 or 1599__SBML_DOT7SBML_DOT__peg_._1968) and (1599__SBML_DOT7SBML_DOT__peg_._1965 or 1599__SBML_DOT7SBML_DOT__peg_._1966 or 1599__SBML_DOT7SBML_DOT__peg_._555) and (1599__SBML_DOT7SBML_DOT__peg_._1967 or 1599__SBML_DOT7SBML_DOT__peg_._556)

46. ATP:carbamate phosphotransferase, EC 2.7.2.2
   ATP + CO2 + NH3 ⇌ ADP + 2 H+ + Carbamoylphosphate  (cytosol)
   Genes: 1599__SBML_DOT7SBML_DOT__peg_._1882

47. 5-Hydroxyisourate amidohydrolase, EC 3.5.2.17
   H2O + 5-Hydroxyisourate → H+ + 5-Hydroxy-2-oxo-4-ureido-2,5-dihydro-1H-imidazole-5-carboxylate  (cytosol)
   Genes: 1599__SBML_DOT7SBML_DOT__peg_._568

48. rxn04457
   5-Hydroxy-2-oxo-4-ureido-2,5-dihydro-1H-imidazole-5-carboxylate → CO2 + (R)-Allantoin  (cytosol)

49. Deoxyadenosine aminohydrolase, EC 3.5.4.4
   H2O + H+ + Deoxyadenosine ⇌ NH3 + Deoxyinosine  (cytosol)
   Genes: 1599__SBML_DOT7SBML_DOT__peg_._1575

50. Adenosine aminohydrolase, EC 3.5.4.4
   H2O + H+ + Adenosine → NH3 + Inosine  (cytosol)
   Genes: 1599__SBML_DOT7SBML_DOT__peg_._1575

51. 2'-Deoxyadenosine 5'-triphosphate:oxydized-thioredoxin 2'-oxidoreductase, EC 1.17.4.2
   ATP + trdrd → H2O + dATP + trdox  (cytosol)
   Genes: 1599__SBML_DOT7SBML_DOT__peg_._1074

Genes: 1599__SBML_DOT7SBML_DOT__peg_._1214, 1599__SBML_DOT7SBML_DOT__peg_._1621, 1599__SBML_DOT7SBML_DOT__peg_._1838, 1599__SBML_DOT7SBML_DOT__peg_._359, 1599__SBML_DOT7SBML_DOT__peg_._1174, 1599__SBML_DOT7SBML_DOT__peg_._209, 1599__SBML_DOT7SBML_DOT__peg_._299, 1599__SBML_DOT7SBML_DOT__peg_._38, 1599__SBML_DOT7SBML_DOT__peg_._1357, 1599__SBML_DOT7SBML_DOT__peg_._1286, 1599__SBML_DOT7SBML_DOT__peg_._1577, 1599__SBML_DOT7SBML_DOT__peg_._1074, 1599__SBML_DOT7SBML_DOT__peg_._1415, 1599__SBML_DOT7SBML_DOT__peg_._95, 1599__SBML_DOT7SBML_DOT__peg_._892, 1599__SBML_DOT7SBML_DOT__peg_._214, 1599__SBML_DOT7SBML_DOT__peg_._1561, 1599__SBML_DOT7SBML_DOT__peg_._238, 1599__SBML_DOT7SBML_DOT__peg_._210, 1599__SBML_DOT7SBML_DOT__peg_._215, 1599__SBML_DOT7SBML_DOT__peg_._1176, 1599__SBML_DOT7SBML_DOT__peg_._217, 1599__SBML_DOT7SBML_DOT__peg_._336, 1599__SBML_DOT7SBML_DOT__peg_._218, 1599__SBML_DOT7SBML_DOT__peg_._363, 1599__SBML_DOT7SBML_DOT__peg_._1522, 1599__SBML_DOT7SBML_DOT__peg_._1968, 1599__SBML_DOT7SBML_DOT__peg_._1965, 1599__SBML_DOT7SBML_DOT__peg_._1966, 1599__SBML_DOT7SBML_DOT__peg_._555, 1599__SBML_DOT7SBML_DOT__peg_._1967, 1599__SBML_DOT7SBML_DOT__peg_._556, 1599__SBML_DOT7SBML_DOT__peg_._1059, 1599__SBML_DOT7SBML_DOT__peg_._1792, 1599__SBML_DOT7SBML_DOT__peg_._211, 1599__SBML_DOT7SBML_DOT__peg_._212, 1599__SBML_DOT7SBML_DOT__peg_._213, 1599__SBML_DOT7SBML_DOT__peg_._1019, 1599__SBML_DOT7SBML_DOT__peg_._1882, 1599__SBML_DOT7SBML_DOT__peg_._568, 1599__SBML_DOT7SBML_DOT__peg_._1575, 1599__SBML_DOT7SBML_DOT__peg_._216